Tyrosine metabolism in Gardnerella vaginalis JCP8481A
Subsystem of 1261069.4 (emmamglass/Gardnerella_Pangenome), a genome-scale metabolic model of Gardnerella vaginalis JCP8481A. It holds 4 reactions and 5 genes.
The model file names no subsystems; reactions are grouped by the subsystem or pathway that their identifiers have in BiGG, VMH, KEGG or MetaCyc, so a group may be only a fragment of its pathway.
The model names genes by KEGG entries, such as gva:HMPREF0424_0254. These are probably homologs, not this organism's own genes.

1. 3,4-Dihydroxyphenylglycolaldehyde Reductase (rxn38318_c), EC 1.1.1.1
   3,4-Dihydroxymandelaldehyde + NADH + H+ ⇌ 3,4-Dihydroxyphenylethyleneglycol + NAD  (cytosol)
   Genes: gva:HMPREF0424_0254 or gvg:HMPREF0421_20841

2. 3-(4-Hydroxyphenyl)pyruvate keto-enol-isomerase (rxn02397_c), EC 5.3.2.1
   p-hydroxyphenylpyruvate → 4-Hydroxy-enol-phenylpyruvate  (cytosol)
   Genes: tee:Tel_09965

3. 3,4-Dihydroxy-L-Phenylalanine:Oxygen 4,5-Oxidoreductase (Recyclizing) (rxn01494_c), EC 1.13.11.-, 1.13.11.29
   O2 + L-Dopa → 4-(L-Alanin-3-yl)-2-hydroxy-cis,cis-muconate 6-semialdehyde + H+  (cytosol)
   Genes: mtv:RVBD_0781

4. 3-Fumarylpyruvate Fumarylhydrolase (rxn00801_c), EC 3.7.1.-, 3.7.1.20, 3.7.1.5
   3-Fumarylpyruvate + H2O → Pyruvate + H+ + Fumarate  (cytosol)
   Genes: gur:Gura_3666